One subsystem of Path2Models BMID000000140974, a genome-scale metabolic model of Nitrosomonas eutropha (strain C91): 2 reactions and 3 genes.
The model assigns no subsystems; reactions are grouped by the KEGG pathway of their KEGG reaction, so a group may be only a fragment of its pathway. Arrows are two-way because the pipeline did not curate directions.

1. L-tyrosine:2-oxoglutarate aminotransferase, EC 2.6.1.1, 2.6.1.5, 2.6.1.57, 2.6.1.9
   2-oxoglutarate + L-tyrosine zwitterion <=> 3-(4-hydroxyphenyl)pyruvate + L-glutamate  (intracellular)
   Genes: Neut_1083 or Neut_1569 or Neut_1905

2. L-Tyrosine:oxygen oxidoreductase (deaminating), EC 1.4.3.2
   H(+) + H2O + dioxygen + L-tyrosine zwitterion <=> H(+) + NH4(+) + 3-(4-hydroxyphenyl)pyruvate + hydrogen peroxide  (intracellular)
   Genes: Neut_1083 or Neut_1569 or Neut_1905

Genes: Neut_1083, Neut_1569, Neut_1905

Subsystem: Isoquinoline alkaloid biosynthesis